One subsystem of Oscillatoria-nigro-viridis (paromita98/RECONSTRUCTION-OF-GENOME-SCALE-METABOLIC-MODEL), a genome-scale metabolic model of an organism or community that the file does not name: 4 reactions and 2 genes.

reaction | equation | compartment | EC | gene rule | PMID
GDP-mannose 4,6-hydro-lyase (GDP-4-dehydro-6-deoxy-D-mannose-forming) | GDP-mannose => H2O + GDP-4-dehydro-D-rhamnose | cytosol | 4.2.1.47 | NC_019729_1_2762052_2763068 or NC_019729_1_5853820_5854752 | -
GDP-L-fucose:NADP+ 4-oxidoreductase (3,5-epimerizing) | NADP + GDP-L-fucose <=> H+ + NADPH + GDP-4-dehydro-D-rhamnose | cytosol | 1.1.1.271 | - | -
rxn04865 | GDP-4-dehydro-D-rhamnose <=> GDP-4-keto-6-L-deoxygalactose | cytosol | 1.1.1.271 | - | -
rxn04866 | H+ + NADPH + GDP-4-keto-6-L-deoxygalactose <=> NADP + GDP-L-fucose | cytosol | 1.1.1.271 | - | -

Genes: NC_019729_1_2762052_2763068, NC_019729_1_5853820_5854752

Subsystem: GDP-L-fucose biosynthesis I (from GDP-D-mannose)